Thioalkalivibrio_SEED_model (Leosair/MetNet): Tyrosine metabolism
Organism: an organism or community that the file does not name
4 reactions and 5 genes.
The model file names no subsystems; reactions are grouped by the subsystem or pathway that their identifiers have in BiGG, VMH, KEGG or MetaCyc, so a group may be only a fragment of its pathway.

1. 5-carboxymethyl-2-hydroxymuconic-semialdehyde:NAD+ oxidoreductase, EC 1.1.1.312, 1.2.1.45, 1.2.1.60
   H2O + NAD + 5-Carboxymethyl-2-hydroxymuconic semialdehyde => NADH + 2 H+ + 5-Carboxymethyl-2-hydroxymuconate  (cytosol_0)
   Genes: fig.6666666.1085916.peg.2091

2. L tyrosine carboxy lyase tyramine forming, EC 4.1.1.25, 4.1.1.28
   H+ + L-Tyrosine => CO2 + Tyramine  (cytosol_0)
   Genes: fig.6666666.1085916.peg.943

3. 3,4-Dihydroxyphenylethyleneglycol:NAD+ oxidoreductase, EC 1.1.1.1
   NAD + 3,4-Dihydroxyphenylethyleneglycol <=> NADH + H+ + 3,4-Dihydroxymandelaldehyde  (cytosol_0)
   Genes: fig.6666666.1085916.peg.1769 or fig.6666666.1085916.peg.854 or fig.6666666.1085916.peg.2626

4. L tyrosine phenol lyase deaminating pyruvate forming, EC 4.1.99.2
   H2O + L-Tyrosine => NH3 + Phenol + Pyruvate  (cytosol_0)
   Genes: unknown gene